AGORA2 Helicobacter pylori NQ4161: Pyrimidine synthesis
Organism: Helicobacter pylori NQ4161
9 reactions and 11 genes.
Reactions are grouped by the subsystem they have in other AGORA2 strains.

- 2 ATP + L-glutamine + H2O + Bicarbonate → 2 ADP + Carbamoyl phosphate + L-glutamate + 2 H+ + phosphate in the cytoplasm. Carbamoyl-Phosphate Synthase (Glutamine-Hydrolysing) (EC 6.3.5.5), encoded by 992030.3.1394_4.peg or 992030.3.673_1.peg. Rhea 18636; KEGG R00575; MetaNetX MNXR96485.
- L-aspartate + Carbamoyl phosphate → N-Carbamoyl-L-aspartate + H+ + phosphate in the cytoplasm. aspartate carbamoyltransferase (EC 2.1.3.2), encoded by 992030.3.828_5.peg. Rhea 20016; KEGG R01397; MetaNetX MNXR96080.
- (S)-dihydroorotate + H2O ⇌ N-Carbamoyl-L-aspartate + H+ in the cytoplasm. Dihydroorotase (EC 3.5.2.3), encoded by 992030.3.1007_6.peg. Rhea 24299; KEGG R01993; MetaNetX MNXR97428.
- ATP + L-glutamine + H2O + UTP → ADP + CTP + L-glutamate + 2 H+ + phosphate in the cytoplasm. CTP Synthase (Glutamine) (EC 6.3.4.2), encoded by 992030.3.806_19.peg. Rhea 26429; KEGG R00573; MetaNetX MNXR96945.
- (S)-dihydroorotate + Ubiquinone-8 → Orotate + Ubiquinol-8 in the cytoplasm. dihydoorotic acid dehydrogenase (quinone8) (EC 1.3.5.2), encoded by 992030.3.903_7.peg. MetaNetX MNXR68704.
- Orotate + 5-Phospho-alpha-D-ribose 1-diphosphate → Orotidine 5-phosphate + Diphosphate in the cytoplasm. Orotidine-5-phosphate pyrophosphate phosphoribosyltransferase (EC 2.4.2.10), encoded by 992030.3.1415_13.peg. MetaNetX MNXR69599.
- H+ + Orotidine 5-phosphate → CO2 + UMP in the cytoplasm. Orotidine-5-Phosphate Decarboxylase (EC 4.1.1.23), encoded by 992030.3.1224_14.peg. Rhea 11599; KEGG R00965; MetaNetX MNXR102190.
- (S)-dihydroorotate + Menaquinone 8 → Menaquinol 8 + Orotate in the cytoplasm. dihydroorotic acid (menaquinone-8) (EC 1.3.5.2), encoded by 992030.3.903_7.peg. MetaNetX MNXR26702.
- alpha-D-Ribose 5-phosphate + uracil ⇌ H2O + Pseudouridine 5-phosphate in the cytoplasm. yUMP synthetase (EC 4.2.1.70), encoded by (unknown gene and AYS35_RS00350) or (AYS35_RS02335 and unknown gene and AYS35_RS07625 and unknown genes. MetaNetX MNXR70083.

Genes: 992030.3.828_5.peg, 992030.3.1394_4.peg, 992030.3.673_1.peg, 992030.3.806_19.peg, 992030.3.903_7.peg, 992030.3.1007_6.peg, 992030.3.1224_14.peg, 992030.3.1415_13.peg, AYS35_RS00350, AYS35_RS02335, AYS35_RS07625